A KEGG organism pathway
Organism: Microbacterium hominis (Prokaryotes > Bacteria > Actinomycetota > Microbacterium)
Genes are placed on KEGG's reference pathway by orthology. The organism may not use every step.
Only part of this genome's gene assignments is listed here. (part 2 of 2)

Further reactions:
  Malonyl-CoA <=> Dodecanoyl-[acyl-carrier protein]. Malonyl-CoA + Acetyl-CoA <=> Dodecanoyl-[acyl-carrier protein] (R11671). Catalysed by 3-oxoacyl-[acyl-carrier protein] reductase: CXR34_11330, CXR34_15855.
  L-Aspartate <=> Oxaloacetate. L-Aspartate + 2-Oxoglutarate <=> Oxaloacetate + L-Glutamate (R00355, EC 2.6.1.1). Catalysed by aspartate aminotransferase: CXR34_04515.
  Phosphoenolpyruvate + Glycerone <=> Pyruvate + Glycerone phosphate (R01012, EC 2.7.1.121). Catalysed by phosphoenolpyruvate---glycerone phosphotransferase subunit DhaK: CXR34_16010.
  Pyruvate <=> Phosphoenolpyruvate. ATP + Pyruvate <=> ADP + Phosphoenolpyruvate (R00200, EC 2.7.1.40). Catalysed by pyruvate kinase: pyk (CXR34_11040).
  Pyruvate <=> Acetyl-CoA. Pyruvate + CoA + NAD+ <=> Acetyl-CoA + CO2 + NADH + H+ (R00209, EC 1.2.1.104). Catalysed by pyruvate dehydrogenase E1 component: aceE (CXR34_10265); dihydrolipoyl dehydrogenase: lpdA; pyruvate dehydrogenase E2 component (dihydrolipoyllysine-residue acetyltransferase): sucB (CXR34_10435).
  Oxaloacetate <=> Phosphoenolpyruvate. GTP + Oxaloacetate <=> GDP + Phosphoenolpyruvate + CO2 (R00431, EC 4.1.1.32). Catalysed by phosphoenolpyruvate carboxykinase (GTP): CXR34_14200.
  Oxaloacetate <=> Phosphoenolpyruvate. ITP + Oxaloacetate <=> IDP + Phosphoenolpyruvate + CO2 (R00726, EC 4.1.1.32). Catalysed by phosphoenolpyruvate carboxykinase (GTP): CXR34_14200.
  Sinapyl alcohol <=> Syringyl lignin (R03919, EC 1.11.1.21). Catalysed by catalase-peroxidase: katG (CXR34_13660).
  L-Tyrosine <=> 3-(4-Hydroxyphenyl)pyruvate. L-Tyrosine + 2-Oxoglutarate <=> 3-(4-Hydroxyphenyl)pyruvate + L-Glutamate (R00734, EC 2.6.1.1, 2.6.1.9). Catalysed by aspartate aminotransferase: CXR34_04515; histidinol-phosphate aminotransferase: CXR34_12415.
  Coniferyl alcohol <=> Guaiacyl lignin (R02596, EC 1.11.1.21). Catalysed by catalase-peroxidase: katG.
  4-Coumaryl alcohol <=> p-Hydroxyphenyl lignin (R04007, EC 1.11.1.21). Catalysed by catalase-peroxidase: katG.
  Isopentenyl diphosphate + Geranyl diphosphate <=> 2-cis,6-trans-Farnesyl diphosphate. Geranyl diphosphate + Isopentenyl diphosphate <=> 2-cis,6-trans-Farnesyl diphosphate + Diphosphate (R08528, EC 2.5.1.68). Catalysed by short-chain Z-isoprenyl diphosphate synthase: CXR34_07110.
  (S)-2-Acetolactate <=> (R)-Acetoin. (S)-2-Acetolactate <=> (R)-Acetoin + CO2 (R02948, EC 4.1.1.5). Catalysed by acetolactate decarboxylase: budA (CXR34_05935).
  L-Valine <=> 3-Methyl-2-oxobutanoic acid. L-Valine + Pyruvate <=> 3-Methyl-2-oxobutanoic acid + L-Alanine (R01215, EC 2.6.1.66). Catalysed by alanine-synthesizing transaminase: CXR34_13615.
  2-Oxoglutarate <=> Succinyl-CoA. 2-Oxoglutarate + CoA + NAD+ <=> Succinyl-CoA + CO2 + NADH + H+ (R08549, EC 1.2.1.105). Catalysed by dihydrolipoyl dehydrogenase: lpdA; multifunctional 2-oxoglutarate metabolism enzyme: kgd (CXR34_13540).
  L-Glutamate <=> 2-Oxoglutarate. 2 L-Glutamate + NADP+ <=> L-Glutamine + 2-Oxoglutarate + NADPH + H+ (R00114, EC 1.4.1.13). Catalysed by glutamate synthase (NADPH) small chain: gltD (CXR34_11035).
  L-Glutamate <=> L-Glutamyl 5-phosphate. ATP + L-Glutamate <=> ADP + L-Glutamyl 5-phosphate (R00239, EC 2.7.2.11). Catalysed by glutamate 5-kinase: proB (CXR34_09995).
  N-Acetyl-L-glutamate <=> N-Acetyl-L-glutamate 5-phosphate. ATP + N-Acetyl-L-glutamate <=> ADP + N-Acetyl-L-glutamate 5-phosphate (R02649, EC 2.7.2.8). Catalysed by acetylglutamate kinase: argB (CXR34_12310).
  3-Phospho-D-glycerate <=> 3-Phospho-D-glyceroyl phosphate. ATP + 3-Phospho-D-glycerate <=> ADP + 3-Phospho-D-glyceroyl phosphate (R01512, EC 2.7.2.3). Catalysed by phosphoglycerate kinase: pgk (CXR34_11485).
  L-Serine <=> Pyruvate. L-Serine <=> Pyruvate + Ammonia (R00220, EC 4.3.1.17). Catalysed by L-serine dehydratase: CXR34_03385.
  L-Serine <=> O-Phospho-L-serine. O-Phospho-L-serine + H2O <=> L-Serine + Orthophosphate (R00582, EC 3.1.3.3). Catalysed by phosphoserine phosphatase: serB (CXR34_11320).
  O-Phospho-L-serine <=> 3-Phosphonooxypyruvate. O-Phospho-L-serine + 2-Oxoglutarate <=> 3-Phosphonooxypyruvate + L-Glutamate (R04173, EC 2.6.1.52). Catalysed by phosphoserine aminotransferase: CXR34_05835.
  2-(2'-Methylthio)ethylmalic acid <=> 3-(2'-Methylthio)ethylmalic acid (R08620, EC 4.2.1.170). Catalysed by 3-isopropylmalate/(R)-2-methylmalate dehydratase large subunit: leuC.
  2-Oxo-5-methylthiopentanoic acid <=> Homomethionine. 2-Oxo-5-methylthiopentanoic acid + L-Amino acid <=> Homomethionine + 2-Oxo acid (R08622, EC 2.6.1.-). Catalysed by branched-chain amino acid aminotransferase: CXR34_09250.
  D-Glycerate <=> 2-Phospho-D-glycerate. D-Glycerate + ATP <=> 2-Phospho-D-glycerate + ADP (R08572, EC 2.7.1.165). Catalysed by glycerate 2-kinase: CXR34_03090.
  2-Phospho-D-glycerate <=> 3-Phospho-D-glycerate (R01518, EC 5.4.2.11). Catalysed by 2,3-bisphosphoglycerate-dependent phosphoglycerate mutase: CXR34_05545; 2,3-bisphosphoglycerate-dependent phosphoglycerate mutase: CXR34_11240.
  Ammonia <=> L-Glutamine. L-Glutamine + H2O <=> L-Glutamate + Ammonia (R00256, EC 6.3.5.5). Catalysed by carbamoyl-phosphate synthase large subunit: carB; carbamoyl-phosphate synthase small subunit: CXR34_10930.
  ATP + Glycerol <=> ADP + sn-Glycerol 3-phosphate (R00847, EC 2.7.1.30). Catalysed by glycerol kinase: glpK (CXR34_02310).
  Links sn-Glycerol 3-phosphate and Glycerol. sn-Glycerol 3-phosphate + H2O <=> Glycerol + Orthophosphate (R00841, EC 3.1.3.21). Catalysed by glycerol-1-phosphatase: CXR34_07240.
  Phosphatidate <=> CDP-diacylglycerol. CTP + Phosphatidate <=> Diphosphate + CDP-diacylglycerol (R01799, EC 2.7.7.41). Catalysed by phosphatidate cytidylyltransferase: CXR34_09600.
  Phosphatidate <=> 1-Acyl-sn-glycerol 3-phosphate. Phosphatidate + CoA <=> 1-Acyl-sn-glycerol 3-phosphate + Acyl-CoA (R02241, EC 2.3.1.51). Catalysed by 1-acyl-sn-glycerol-3-phosphate acyltransferase: CXR34_11825.
  L-Ornithine <=> L-Glutamate 5-semialdehyde. L-Ornithine + 2-Oxoglutarate <=> L-Glutamate 5-semialdehyde + L-Glutamate (R00667, EC 2.6.1.13). Catalysed by ornithine--oxo-acid transaminase: rocD (CXR34_02680).
  D-Ribulose 5-phosphate <=> D-Xylulose 5-phosphate (R01529, EC 5.1.3.1). Catalysed by ribulose-phosphate 3-epimerase: rpe (CXR34_10975).
  2-Polyprenyl-6-methoxy-1,4-benzoquinone <=> 2-Polyprenyl-3-methyl-6-methoxy-1,4-benzoquinone. 2-Polyprenyl-6-methoxy-1,4-benzoquinone + S-Adenosyl-L-methionine <=> 2-Polyprenyl-3-methyl-6-methoxy-1,4-benzoquinone + S-Adenosyl-L-homocysteine (R08774). Catalysed by demethylmenaquinone methyltransferase / 2-methoxy-6-polyprenyl-1,4-benzoquinol methylase: CXR34_03995.
  D-Glyceraldehyde 3-phosphate <=> 3-Phospho-D-glyceroyl phosphate. D-Glyceraldehyde 3-phosphate + Orthophosphate + NAD+ <=> 3-Phospho-D-glyceroyl phosphate + NADH + H+ (R01061, EC 1.2.1.12). Catalysed by glyceraldehyde 3-phosphate dehydrogenase (phosphorylating): gap (CXR34_11490).
  D-Glyceraldehyde 3-phosphate + D-Fructose 6-phosphate <=> D-Erythrose 4-phosphate + D-Xylulose 5-phosphate. D-Fructose 6-phosphate + D-Glyceraldehyde 3-phosphate <=> D-Erythrose 4-phosphate + D-Xylulose 5-phosphate (R01067, EC 2.2.1.1). Catalysed by transketolase: CXR34_11440.
  D-Glyceraldehyde 3-phosphate + Sedoheptulose 7-phosphate <=> D-Xylulose 5-phosphate + D-Ribose 5-phosphate. Sedoheptulose 7-phosphate + D-Glyceraldehyde 3-phosphate <=> D-Ribose 5-phosphate + D-Xylulose 5-phosphate (R01641, EC 2.2.1.1). Catalysed by transketolase: CXR34_11440.
  D-Ribose 5-phosphate <=> D-Ribulose 5-phosphate (R01056, EC 5.3.1.6). Catalysed by ribose 5-phosphate isomerase B: CXR34_02910, CXR34_09835.
  D-Glyceraldehyde 3-phosphate + Sedoheptulose 7-phosphate <=> D-Erythrose 4-phosphate + D-Fructose 6-phosphate. Sedoheptulose 7-phosphate + D-Glyceraldehyde 3-phosphate <=> D-Erythrose 4-phosphate + D-Fructose 6-phosphate (R08575, EC 2.2.1.2). Catalysed by transaldolase: tal (CXR34_11445).
  D-Fructose 6-phosphate <=> D-Fructose 1,6-bisphosphate. D-Fructose 1,6-bisphosphate + H2O <=> D-Fructose 6-phosphate + Orthophosphate (R00762, EC 3.1.3.11). Catalysed by fructose-1,6-bisphosphatase II: glpX (CXR34_07180).
  2-Oxoadipate <=> Glutaryl-CoA. 2-Oxoadipate + CoA + NAD+ <=> Glutaryl-CoA + CO2 + NADH + H+ (R01933, EC 1.2.1.-). Catalysed by dihydrolipoyl dehydrogenase: lpdA.
  Indole <=> L-Tryptophan. L-Serine + Indole <=> L-Tryptophan + H2O (R00674, EC 4.2.1.20). Catalysed by tryptophan synthase alpha chain: CXR34_11020; tryptophan synthase beta chain: trpB.
  L-Arginine <=> Urea + L-Ornithine. L-Arginine + H2O <=> L-Ornithine + Urea (R00551, EC 3.5.3.1). Catalysed by arginase: CXR34_13305.
  Agmatine <=> N-Carbamoylputrescine. Agmatine + H2O <=> N-Carbamoylputrescine + Ammonia (R01416, EC 3.5.3.12). Catalysed by agmatine deiminase: CXR34_02560.
  (S)-Malate <=> Fumarate. (S)-Malate <=> Fumarate + H2O (R01082, EC 4.2.1.2). Catalysed by fumarate hydratase, class II: aspA (CXR34_07135).
  D-Glucose 1-phosphate <=> alpha-D-Glucose 6-phosphate (R00959, EC 5.4.2.2). Catalysed by phosphoglucomutase: CXR34_03100.
  beta-D-Glucose 6-phosphate <=> D-Glucono-1,5-lactone 6-phosphate. beta-D-Glucose 6-phosphate + NADP+ <=> D-Glucono-1,5-lactone 6-phosphate + NADPH + H+ (R02736, EC 1.1.1.363, 1.1.1.49). Catalysed by glucose-6-phosphate 1-dehydrogenase: CXR34_11455.
  D-Glucono-1,5-lactone 6-phosphate <=> 6-Phospho-D-gluconate. D-Glucono-1,5-lactone 6-phosphate + H2O <=> 6-Phospho-D-gluconate (R02035, EC 3.1.1.31). Catalysed by 6-phosphogluconolactonase: pgl (CXR34_11465).
  beta-D-Glucose 6-phosphate <=> D-Glucono-1,5-lactone 6-phosphate. beta-D-Glucose 6-phosphate + NAD+ <=> D-Glucono-1,5-lactone 6-phosphate + NADH + H+ (R10907, EC 1.1.1.363). Catalysed by glucose-6-phosphate 1-dehydrogenase: CXR34_11455.
  D-Glucose 1-phosphate <=> D-Glucose 6-phosphate (R08639, EC 5.4.2.2). Catalysed by phosphoglucomutase: CXR34_03100.
  D-Glucose 6-phosphate <=> D-Glucose. ATP + D-Glucose <=> ADP + D-Glucose 6-phosphate (R00299, EC 2.7.1.2). Catalysed by glucokinase: CXR34_03210; glucokinase: CXR34_04550, CXR34_11830, CXR34_14465.
  1D-myo-Inositol 3-phosphate <=> myo-Inositol. 1D-myo-Inositol 3-phosphate + H2O <=> myo-Inositol + Orthophosphate (R01187, EC 3.1.3.25). Catalysed by myo-inositol-1(or 4)-monophosphatase: CXR34_04460.
  Starch <=> D-Glucose 1-phosphate. Starch + Orthophosphate <=> Amylose + D-Glucose 1-phosphate (R02111, EC 2.4.1.1). Catalysed by glycogen phosphorylase: CXR34_11925; 4-alpha-glucanotransferase: malQ (CXR34_00090).
  alpha,alpha-Trehalose <=> D-Glucose. alpha,alpha-Trehalose + Orthophosphate <=> D-Glucose + beta-D-Glucose 1-phosphate (R02727, EC 2.4.1.64). Catalysed by alpha,alpha-trehalose phosphorylase: CXR34_05135.
  O-Succinyl-L-homoserine <=> Succinate + L-Cystathionine. O-Succinyl-L-homoserine + L-Cysteine <=> L-Cystathionine + Succinate (R03260, EC 2.5.1.48). Catalysed by cystathionine gamma-synthase: CXR34_03290.
  Succinate <=> Succinyl-CoA. ATP + Succinate + CoA <=> ADP + Orthophosphate + Succinyl-CoA (R00405, EC 6.2.1.5). Catalysed by succinyl-CoA synthetase alpha subunit: CXR34_14600.
  Succinate <=> Fumarate. Quinone + Succinate <=> Hydroquinone + Fumarate (R02164, EC 1.3.5.1). Catalysed by succinate dehydrogenase cytochrome b subunit: sdhC (CXR34_14045).
  L-Threonine <=> Glycine. L-Threonine <=> Glycine + Acetaldehyde (R00751, EC 4.1.2.48). Catalysed by threonine aldolase: CXR34_15505.
  Aminofructose 6-phosphate <=> Iminoerythrose 4-phosphate. Aminofructose 6-phosphate + D-Ribose 5-phosphate <=> Iminoerythrose 4-phosphate + Sedoheptulose 7-phosphate (R06590, EC 2.2.1.1). Catalysed by transketolase: CXR34_11440.
  IMP <=> 1-(5'-Phosphoribosyl)-5-formamido-4-imidazolecarboxamide. IMP + H2O <=> 1-(5'-Phosphoribosyl)-5-formamido-4-imidazolecarboxamide (R01127, EC 3.5.4.10). Catalysed by phosphoribosylaminoimidazolecarboxamide formyltransferase / IMP cyclohydrolase: purH (CXR34_14580).
  IMP <=> Xanthosine 5'-phosphate. IMP + NAD+ + H2O <=> Xanthosine 5'-phosphate + NADH + H+ (R01130, EC 1.1.1.205). Catalysed by IMP dehydrogenase: CXR34_14760.
  Xanthosine 5'-phosphate <=> Xanthine. Xanthosine 5'-phosphate + Diphosphate <=> Xanthine + 5-Phospho-alpha-D-ribose 1-diphosphate (R02142, EC 2.4.2.8). Catalysed by hypoxanthine phosphoribosyltransferase: hpt (CXR34_16070).
  Xanthosine 5'-phosphate <=> Xanthosine. Xanthosine 5'-phosphate + H2O <=> Xanthosine + Orthophosphate (R02719, EC 3.1.3.5). Catalysed by 5'-nucleotidase: CXR34_02050.
  Xanthosine <=> Xanthine. Xanthosine + Orthophosphate <=> Xanthine + alpha-D-Ribose 1-phosphate (R02297, EC 2.4.2.1). Catalysed by purine-nucleoside phosphorylase: CXR34_01580.
  Ethanol <=> Acetaldehyde. Ethanol + NAD+ <=> Acetaldehyde + NADH + H+ (R00754, EC 1.1.1.1). Catalysed by alcohol dehydrogenase, propanol-preferring: CXR34_00700.
  L-Leucine <=> 4-Methyl-2-oxopentanoate. L-Leucine + 2-Oxoglutarate <=> 4-Methyl-2-oxopentanoate + L-Glutamate (R01090, EC 2.6.1.42). Catalysed by branched-chain amino acid aminotransferase: CXR34_09250.
  Butanoyl-CoA <=> Crotonoyl-CoA. Butanoyl-CoA + FAD <=> FADH2 + Crotonoyl-CoA (R01175, EC 1.3.3.6). Catalysed by acyl-CoA oxidase: CXR34_16350.
  alpha-D-Glucose <=> beta-D-Glucose (R01602, EC 5.1.3.3). Catalysed by aldose 1-epimerase: CXR34_03335.
  beta-D-Glucose <=> beta-D-Glucose 6-phosphate. ATP + beta-D-Glucose <=> ADP + beta-D-Glucose 6-phosphate (R01600, EC 2.7.1.2). Catalysed by glucokinase: CXR34_03210; glucokinase: CXR34_04550, CXR34_11830, CXR34_14465.
  alpha-D-Glucose <=> alpha-D-Glucose 6-phosphate. ATP + alpha-D-Glucose <=> ADP + alpha-D-Glucose 6-phosphate (R01786, EC 2.7.1.2). Catalysed by glucokinase: CXR34_03210; glucokinase: CXR34_04550, CXR34_11830, CXR34_14465.
  Prunasin <=> Mandelonitrile. Prunasin + H2O <=> Mandelonitrile + D-Glucose (R02558, EC 3.2.1.21). Catalysed by beta-glucosidase: CXR34_03020, CXR34_04630, CXR34_16355; beta-glucosidase: CXR34_01395.
  Prunasin <=> Amygdalin. Prunasin + D-Glucose <=> Amygdalin + H2O (R02985, EC 3.2.1.21). Catalysed by beta-glucosidase: CXR34_03020, CXR34_04630, CXR34_16355; beta-glucosidase: CXR34_01395.
  (S)-3-Hydroxybutanoyl-CoA <=> Crotonoyl-CoA. (S)-3-Hydroxybutanoyl-CoA <=> Crotonoyl-CoA + H2O (R03026, EC 4.2.1.17). Catalysed by enoyl-CoA hydratase: CXR34_02625.
  Links (S)-2-Methylbutanoyl-CoA and CoA. (S)-2-Methylbutanoyl-CoA + Enzyme N6-(dihydrolipoyl)lysine <=> CoA + [Dihydrolipoyllysine-residue (2-methylpropanoyl)transferase] S-(2-methylbutanoyl)dihydrolipoyllysine (R03174, EC 2.3.1.168). Catalysed by 2-oxoisovalerate dehydrogenase E2 component (dihydrolipoyl transacylase): CXR34_01535, CXR34_11260.
  5'-Phosphoribosyl-N-formylglycinamide <=> 2-(Formamido)-N1-(5'-phosphoribosyl)acetamidine. ATP + 5'-Phosphoribosyl-N-formylglycinamide + L-Glutamine + H2O <=> ADP + Orthophosphate + 2-(Formamido)-N1-(5'-phosphoribosyl)acetamidine + L-Glutamate (R04463, EC 6.3.5.3). Catalysed by phosphoribosylformylglycinamidine synthase subunit PurL: CXR34_16705.
  Aminoimidazole ribotide <=> 5-Carboxyamino-1-(5-phospho-D-ribosyl)imidazole. ATP + Aminoimidazole ribotide + HCO3- <=> ADP + Orthophosphate + 5-Carboxyamino-1-(5-phospho-D-ribosyl)imidazole (R07404, EC 6.3.4.18). Catalysed by 5-(carboxyamino)imidazole ribonucleotide synthase: CXR34_13885.
  5-Carboxyamino-1-(5-phospho-D-ribosyl)imidazole <=> 1-(5-Phospho-D-ribosyl)-5-amino-4-imidazolecarboxylate (R07405, EC 5.4.99.18). Catalysed by 5-(carboxyamino)imidazole ribonucleotide mutase: purE (CXR34_13880).
  1-(5'-Phosphoribosyl)-5-amino-4-imidazolecarboxamide <=> 1-(5'-Phosphoribosyl)-5-formamido-4-imidazolecarboxamide. 10-Formyltetrahydrofolate + 1-(5'-Phosphoribosyl)-5-amino-4-imidazolecarboxamide <=> Tetrahydrofolate + 1-(5'-Phosphoribosyl)-5-formamido-4-imidazolecarboxamide (R04560, EC 2.1.2.3). Catalysed by phosphoribosylaminoimidazolecarboxamide formyltransferase / IMP cyclohydrolase: purH.
  (2S,3S)-3-Hydroxy-2-methylbutanoyl-CoA <=> 2-Methylbut-2-enoyl-CoA. (2S,3S)-3-Hydroxy-2-methylbutanoyl-CoA <=> 2-Methylbut-2-enoyl-CoA + H2O (R04204, EC 4.2.1.17). Catalysed by enoyl-CoA hydratase: CXR34_02625.
  2-Octaprenyl-6-methoxy-1,4-benzoquinone <=> 2-Octaprenyl-3-methyl-6-methoxy-1,4-benzoquinone. 2-Octaprenyl-6-methoxy-1,4-benzoquinone + S-Adenosyl-L-methionine <=> 2-Octaprenyl-3-methyl-6-methoxy-1,4-benzoquinone + S-Adenosyl-L-homocysteine (R04990). Catalysed by demethylmenaquinone methyltransferase / 2-methoxy-6-polyprenyl-1,4-benzoquinol methylase: CXR34_03995.
  dTDP-6-deoxy-beta-L-talose <=> dTDP-L-rhamnose (R10279, EC 5.1.3.25). Catalysed by dTDP-L-rhamnose 4-epimerase: CXR34_13765.
  Links Sinigrin and Sinigrin-6-phosphate. Sinigrin + Protein N(pi)-phospho-L-histidine <=> Sinigrin-6-phosphate + Protein histidine (R13791, EC 2.7.1.-). Catalysed by beta-glucoside PTS system EIICBA component: CXR34_02355, CXR34_03480.
  UDP-glucose <=> D-Glucose 1-phosphate. UTP + D-Glucose 1-phosphate <=> Diphosphate + UDP-glucose (R00289, EC 2.7.7.9). Catalysed by UTP--glucose-1-phosphate uridylyltransferase: galU (CXR34_06260), CXR34_14895.
  D-Fructose <=> D-Fructose 6-phosphate. ATP + D-Fructose <=> ADP + D-Fructose 6-phosphate (R00760, EC 2.7.1.4). Catalysed by fructokinase: CXR34_15165.
  alpha,alpha'-Trehalose 6-phosphate <=> alpha,alpha-Trehalose. alpha,alpha'-Trehalose 6-phosphate + H2O <=> alpha,alpha-Trehalose + Orthophosphate (R02778, EC 3.1.3.12). Catalysed by trehalose 6-phosphate phosphatase: otsB (CXR34_09190).
  (S)-3-Methyl-2-oxopentanoic acid + Enzyme N6-(lipoyl)lysine <=> [Dihydrolipoyllysine-residue (2-methylpropanoyl)transferase] S-(2-methylbutanoyl)dihydrolipoyllysine + CO2 (R04225, EC 1.2.4.4). Catalysed by 2-oxoisovalerate dehydrogenase E1 component subunit alpha: pdhA (CXR34_11270).
  Enzyme N6-(dihydrolipoyl)lysine + NAD+ <=> Enzyme N6-(lipoyl)lysine + NADH + H+ (R07618, EC 1.8.1.4). Catalysed by dihydrolipoyl dehydrogenase: lpdA.

Name of this pathway: Biosynthesis of secondary metabolites - Microbacterium hominis
KEGG pathway mhos01110

Modules complete in this genome:
  Valine/isoleucine biosynthesis, pyruvate => valine / 2-oxobutanoate => isoleucine (M00019)
  Cysteine biosynthesis, serine => cysteine (M00021)
  Riboflavin biosynthesis, plants and bacteria, GTP => riboflavin/FMN/FAD (M00125)
  Histidine biosynthesis, PRPP => histidine (M00026)
  Glyoxylate cycle (M00012)
  C5 isoprenoid biosynthesis, non-mevalonate pathway (M00096)
  Leucine biosynthesis, 2-oxoisovalerate => 2-oxoisocaproate (M00432)
  Ornithine-ammonia cycle (M00978)
